beta-Alanine metabolism - Cyanobacterium endosymbiont of Epithemia clementina
KEGG pathway ceec00410
Organism: Cyanobacterium endosymbiont of Epithemia clementina (Prokaryotes > Bacteria > Cyanobacteriota > unclassified Cyanobacteria)
The steps and any description are KEGG's general ones. This genome's genes are matched to them by orthology.
Only part of this genome's gene assignments is listed here.
Class: Metabolism > Metabolism of other amino acids

## Reactions
- beta-Alanine => Pantothenate. ATP + (R)-Pantoate + beta-Alanine <=> AMP + Diphosphate + Pantothenate (R02473, EC 6.3.2.1). Catalysed by pantoate ligase / CMP/dCMP kinase: P3F56_07575.
